Path2Models BMID000000141643: Caprolactam degradation
Organism: Mycobacterium bovis (strain BCG / Tokyo 172 / ATCC 35737 / TMC 1019)
3 reactions and 26 genes.
The model assigns no subsystems; reactions are grouped by the KEGG pathway of their KEGG reaction, so a group may be only a fragment of its pathway. Arrows are two-way because the pipeline did not curate directions.

- H2O + 2,3-didehydroadipoyl-CoA <-> 3-hydroxyadipyl-CoA in the intracellular. (3S)-3-hydroxyacyl-CoA hydro-lyase (EC 4.2.1.17), encoded by JTY_0465 or JTY_0649 or JTY_0692 or JTY_0694 or JTY_0927 or JTY_0996 or JTY_1101 or JTY_1102 or JTY_1176 or JTY_1177 or JTY_1508 or JTY_1958 or JTY_2498 or JTY_2686 or JTY_2845 or JTY_3058 or JTY_3445 or JTY_3580 or JTY_3615 or JTY_3838 or JTY_0882.
- H(+) + NADH(2-) + 3-oxoadipyl-CoA(5-) <-> 3-hydroxyadipyl-CoA + NAD(+) in the intracellular. (S)-3-hydroxyacyl-CoA:NAD+ oxidoreductase (EC 1.1.1.157, 1.1.1.35), encoded by JTY_0478 or JTY_1729 or JTY_0882.
- diphosphate(3-) + AMP + cis-3,4-dehydroadipyl-CoA <-> CoA + adipate(2-) + ATP in the intracellular. R06944 (EC 6.2.1.-), encoded by JTY_0874 or JTY_1576 or JTY_3576.

Genes: JTY_0465, JTY_0649, JTY_0692, JTY_0694, JTY_0927, JTY_0996, JTY_1101, JTY_1102, JTY_1176, JTY_1177, JTY_1508, JTY_1958, JTY_2498, JTY_2686, JTY_2845, JTY_3058, JTY_3445, JTY_3580, JTY_3615, JTY_3838, JTY_0882, JTY_0478, JTY_1729, JTY_0874, JTY_1576, JTY_3576